887712.6 (emmamglass/PATHGENN): Ubiquinone and other terpenoid-quinone biosynthesis
Organism: Chlamydia trachomatis L2c
10 reactions and 6 genes.
The model file names no subsystems; reactions are grouped by the subsystem or pathway that their identifiers have in BiGG, VMH, KEGG or MetaCyc, so a group may be only a fragment of its pathway.
The model names genes by KEGG entries, such as nis:NIS_1358. These are probably homologs, not this organism's own genes.

reaction | equation | compartment | EC | gene rule | PMID
rxn15754_c: R08588 | Dehypoxanthine futalosine => Cyclic de-hypoxanthine futalosine + 2 H+ | cytosol | 1.21.-.- | nis:NIS_1358 or ctr:CT_767 | -
rxn33766_c: 4-hydroxy-3-polyprenylbenzoate carboxy-lyase | 2-Polyprenylphenol + CO2 <=> 4-Hydroxy-3-polyprenylbenzoate + H+ | cytosol | 4.1.1.- | cta:CTA_0240 | -
rxn11643_c: Polyisopentenylpyrolinate:4-hydroxybenzoate nonaprenyltransferase | Polyprenyl diphosphate + 4-Hydroxybenzoate <=> PPi + H+ + 4-Hydroxy-3-polyprenylbenzoate | cytosol | 2.5.1.-, 2.5.1.39 | ctrp:L11322_00223 | -
rxn03893_c: All-Trans-Octaprenyl-Diphosphate:4-Hydroxybenzoate 3-Octaprenyltransferase | Farnesylfarnesylgeraniol + 4-Hydroxybenzoate => 3-Octaprenyl-4-hydroxybenzoate + PPi + H+ | cytosol | 2.5.1.-, 2.5.1.39 | ctrp:L11322_00223 | -
rxn15783_c: R08774 | 2-Polyprenyl-6-methoxy-1,4-benzoquinone + S-Adenosyl-L-methionine <=> 2-Polyprenyl-3-methyl-6-methoxy-1,4-benzoquinone + S-Adenosyl-homocysteine + H+ | cytosol | 2.1.1.201 | ctrd:SOTOND1_00454 | -
rxn06831_c: S-Adenosyl-L-Methione:Demethylmenaquinone Methyltransferase | 2dmmq7 + S-Adenosyl-L-methionine <=> mql7 + S-Adenosyl-homocysteine + H+ | cytosol | 2.1.1.163 | ctrd:SOTOND1_00454 | -
rxn16584_c: S-adenosyl-L-methione:demethylmenaquinol methyltransferase | Demethylmenaquinol + S-Adenosyl-L-methionine <=> Menaquinol + S-Adenosyl-homocysteine + H+ | cytosol | 2.1.1.163 | ctrd:SOTOND1_00454 | -
rxn03397_c | 2-Octaprenyl-6-methoxy-1,4-benzoquinone + S-Adenosyl-L-methionine => 2-Octaprenyl-3-methyl-6-methoxy-1,4-benzoquinone + S-Adenosyl-homocysteine + H+ | cytosol | 2.1.1.201 | ctrd:SOTOND1_00454 | -
rxn04674_c: rxn04674 | Demethylphylloquinone + S-Adenosyl-L-methionine => Vitamin K1 + S-Adenosyl-homocysteine + H+ | cytosol | 2.1.1.163 | ctrd:SOTOND1_00454 | -
rxn37937_c: Tyrosine Transaminase | L-Tyrosine + 2-Oxoglutarate <=> p-hydroxyphenylpyruvate + L-Glutamate | cytosol | 2.6.1.1, 2.6.1.5, 2.6.1.57 | ctrp:L11322_00670 | -

Genes: nis:NIS_1358, ctr:CT_767, cta:CTA_0240, ctrp:L11322_00223, ctrd:SOTOND1_00454, ctrp:L11322_00670